P3_B3 (Mvgnu/glyclact): Glycine, serine and threonine metabolism
Organism: an organism or community that the file does not name
4 reactions and 3 genes.
The model file names no subsystems; reactions are grouped by the subsystem or pathway that their identifiers have in BiGG, VMH, KEGG or MetaCyc, so a group may be only a fragment of its pathway.

reaction | equation | compartment | EC | gene rule | PMID
ALAS | Glycine + H+ + Succinyl-CoA ⇌ 5-Amino-4-oxopentanoate + CO2 + CoA | cytosol | - | - | -
BETALDHx: Betaine-aldehyde dehydrogenase | Betaine aldehyde + H2O + NAD+ → Glycine betaine + 2 H+ + NADH | cytosol | 1.2.1.8 | KONNABIK_01181 | -
CYS: L-cysteine | Hydrogen sulfide + L-Serine ⇌ L-Cysteine + H2O | cytosol | 4.2.1.22, 4.4.1.1 | KONNABIK_02072 | -
DABAAT | L-2,4-Diaminobutanoate + 2-Oxoglutarate + H+ → L-Aspartate 4-semialdehyde + L-Glutamate | cytosol | 2.6.1.76 | KONNABIK_00197 | -